One subsystem of L_lactis_3A (DriesClose/Validation-PaRMMoSaHN), a genome-scale metabolic model of an organism or community that the file does not name: 5 reactions.

- H2O + Gluconolactone -> H+ + GLCN in the cytosol. D-Glucono-1,5-lactone lactonohydrolase (EC 3.1.1.17), no gene assigned. KEGG R01519; MetaNetX MNXR107037.
- H2O + L-Arabinono-1,5-lactone -> H+ + L-Arabinonate in the cytosol. L-Arabinono-1,5-lactone lactonohydrolase (EC 3.1.1.17), no gene assigned.
- H2O + L-Gulonolactone <-> H+ + Gulonate in the cytosol. L-Gulono-1,4-lactone lactonohydrolase (EC 3.1.1.17), no gene assigned. KEGG R02933; MetaNetX MNXR100250.
- H2O + 2-Oxepanone -> H+ + 6-Hydroxyhexanoate in the cytosol. epsilon-Caprolactone lactonohydrolase (EC 3.1.1.17), no gene assigned. KEGG R03751; MetaNetX MNXR108397.
- H2O + Dehydroascorbate -> 2,3-Dioxo-L-gulonate in the cytosol. L-Dehydroascorbate lactonohydrolase (EC 3.1.1.17), no gene assigned. KEGG R04785; MetaNetX MNXR97151.

Subsystem: PWY-8142